# De Novo Triacylglycerol Biosynthesis TG(18:3(9Z,12Z,15Z)/20:5(5Z,8Z,11Z,14Z,17Z)/18:3(9Z,12Z,15Z)) (SMP0025750, PW026625)

Organism: Homo sapiens
Category: Metabolite Pathway / Metabolic

## Summary
A triglyceride (TG, triacylglycerol, TAG, or triacylglyceride) is an ester derived from glycerol and three fatty acids. Triglycerides are the main constituents of body fat in humans and other animals, as well as vegetable fat. They are also present in the blood to enable the bidirectional transference of adipose fat and blood glucose from the liver, and are a major component of human skin oils. (Wikipedia) De novo biosynthesis of triglycerides is also known as the phosphatidic acid pathway, and it is mainly associated with the liver and adipose tissue. All membrane-localized enzymes are coloured dark green in the image. First, dihydroxyacetone phosphate (or glycerone phosphate) from glycolysis is used by the cytosolic enzyme glycerol-3-phosphate dehydrogenase [NAD(+)] to synthesize sn-glycerol 3-phosphate. Second, the mitochondrial outer membrane enzyme glycerol-3-phosphate acyltransferase esterifies an acyl-group to the sn-1 position of sn-glycerol 3-phosphate to form 1-acyl-sn-glycerol 3-phosphate (lysophosphatidic acid or LPA). The next three steps are localized to the endoplasmic reticulum membrane. The enzyme 1-acyl-sn-glycerol-3-phosphate acyltransferase converts LPA into phosphatidic acid (1,2-diacyl-sn-glycerol 3-phosphate) by esterifying an acyl-group to the sn-2 position of the glycerol backbone. Next, magnesium-dependent phosphatidate phosphatase catalyzes the conversion of phosphatidic acid into diacylglycerol. Last, the enzyme diacylglycerol O-acyltransferase synthesizes triacylglycerol from diacylglycerol and a fatty acyl-CoA.

## Reactions and transport
1. NADH + Dihydroxyacetone phosphate + Hydrogen Ion => NAD + Glycerol 3-phosphate; enzyme: Glycerol-3-phosphate dehydrogenase [NAD(+)], cytoplasmic (GPD1)
2. alpha-Linolenoyl-CoA + Glycerol 3-phosphate => Coenzyme A + LPA(18:3(9Z,12Z,15Z)/0:0); enzyme: Glycerol-3-phosphate acyltransferase 1, mitochondrial (GPAM)
3. Eicosapentaenoyl-CoA + LPA(18:3(9Z,12Z,15Z)/0:0) => Coenzyme A + PA(18:3(9Z,12Z,15Z)/20:5(5Z,8Z,11Z,14Z,17Z)); enzyme: 1-acyl-sn-glycerol-3-phosphate acyltransferase alpha (AGPAT1)
4. Water + PA(18:3(9Z,12Z,15Z)/20:5(5Z,8Z,11Z,14Z,17Z)) => DG(18:3(9Z,12Z,15Z)/20:5(5Z,8Z,11Z,14Z,17Z)/0:0) + Phosphate; enzyme: Phosphatidate phosphatase LPIN1 (LPIN1)
5. DG(18:3(9Z,12Z,15Z)/20:5(5Z,8Z,11Z,14Z,17Z)/0:0) + alpha-Linolenoyl-CoA => Coenzyme A + TG(18:3(9Z,12Z,15Z)/20:5(5Z,8Z,11Z,14Z,17Z)/18:3(9Z,12Z,15Z)); enzyme: Diacylglycerol O-acyltransferase 1 (DGAT1)

## Linked pathways
Glycolysis via Dihydroxyacetone phosphate

## Proteins
Glycerol-3-phosphate acyltransferase 1, mitochondrial (GPAM, Q9HCL2); Glycerol-3-phosphate dehydrogenase [NAD(+)], cytoplasmic (GPD1, P21695); 1-acyl-sn-glycerol-3-phosphate acyltransferase alpha (AGPAT1, Q99943); Diacylglycerol O-acyltransferase 1 (DGAT1, O75907); Phosphatidate phosphatase LPIN1 (LPIN1, Q14693)

## Metabolites
Coenzyme A; DG(18:3(9Z,12Z,15Z)/20:5(5Z,8Z,11Z,14Z,17Z)/0:0); Dihydroxyacetone phosphate; Eicosapentaenoyl-CoA; Glycerol 3-phosphate; Hydrogen Ion; LPA(18:3(9Z,12Z,15Z)/0:0); NAD; NADH; PA(18:3(9Z,12Z,15Z)/20:5(5Z,8Z,11Z,14Z,17Z)); Phosphate; TG(18:3(9Z,12Z,15Z)/20:5(5Z,8Z,11Z,14Z,17Z)/18:3(9Z,12Z,15Z)); Water; alpha-Linolenoyl-CoA

## References
PMID 18238778, PMID 21873652, PMID 16214399, PMID 8944226, PMID 24549054, PMID 7772607, PMID 14702039, PMID 17974005